A KEGG organism pathway
Organism: Mesorhizobium sp. Pch-S (Prokaryotes > Bacteria > Alphaproteobacteria > Mesorhizobium)
Derived from the reference map by orthology, which does not show that the pathway is active here.

Reaction sequence 1
(1) Acetyl-CoA <=> Acetyl phosphate. Acetyl-CoA + Orthophosphate <=> CoA + Acetyl phosphate (R00230, EC 2.3.1.8). Catalysed by phosphate acetyltransferase: pta (C1M53_06710).
(2) Acetyl phosphate <=> Acetate. ATP + Acetate <=> ADP + Acetyl phosphate (R00315, EC 2.7.2.1). Catalysed by acetate kinase: C1M53_16080.

Further reactions
  Sulfoacetaldehyde => Acetyl phosphate + Sulfite. Sulfoacetaldehyde + Orthophosphate <=> Acetyl phosphate + Sulfite (R05651, EC 2.3.3.15). Catalysed by sulfoacetaldehyde acetyltransferase: xsc (C1M53_06720).
  Taurine => Sulfoacetaldehyde. Taurine + H2O + 2 Ferricytochrome c <=> Sulfoacetaldehyde + Ammonia + 2 Ferrocytochrome c + 2 H+ (R01685, EC 1.4.2.-). Catalysed by taurine dehydrogenase small subunit: C1M53_06730; taurine dehydrogenase large subunit: C1M53_06725.
  Taurine => 5-L-Glutamyl-taurine. (5-L-Glutamyl)-peptide + Taurine <=> Peptide + 5-L-Glutamyl-taurine (R01687, EC 2.3.2.2). Catalysed by gamma-glutamyltranspeptidase / glutathione hydrolase: C1M53_29545.
  L-Alanine <=> Pyruvate. L-Alanine + NAD+ + H2O <=> Pyruvate + Ammonia + NADH + H+ (R00396, EC 1.4.1.1). Catalysed by alanine dehydrogenase: ald (C1M53_25125).

Name of this pathway: Taurine and hypotaurine metabolism - Mesorhizobium sp. Pch-S
KEGG pathway mesp00430
Class: Metabolism > Metabolism of other amino acids

Modules complete in this genome
  Phosphate acetyltransferase-acetate kinase pathway, acetyl-CoA => acetate (M00579)
